C4 photosynthetic carbon assimilation cycle, PEPCK type in Pseudomonas putida KT2440
Subsystem of RA10 (SystemsBioinformatics/pub-data), a genome-scale metabolic model of Pseudomonas putida KT2440. It holds 4 reactions and 5 genes.

1. malate dehydrogenase (oxaloacetate-decarboxylating) (NADP+) (MALIC-NADP-RXN), EC 1.1.1.40
   (S)-malate + NADP+ -> CO2 + NADPH + pyruvate  (system)
   Genes: PP_5085

2. alanine:2-oxoglutarate aminotransferase;alanine aminotransferase;L-alanine:2-oxoglutarate aminotransferase;alanine transaminase;glutamatemdashpyruvate aminotransferase (ALANINE-AMINOTRANSFERASE-RXN), EC 2.6.1.2
   2-oxoglutarate + L-alanine <-> L-glutamate + pyruvate  (system)
   Genes: PP_0817 or PP_1872

3. carbonate dehydratase;beta-carbonic anhydrase (RXN0-5224), EC 4.2.1.1
   hydrogencarbonate + H+ <-> CO2 + H2O  (system)
   Genes: PP_0100
   Evidence: PMID 2433278

4. phosphoenolpyruvate carboxylase (PEPCARBOX-RXN), EC 4.1.1.31
   hydrogencarbonate + phosphoenolpyruvate -> oxaloacetate + phosphate  (system)
   Genes: PP_1505